One subsystem of 584657.9 (emmamglass/ProbioticsAndWomensHealth), a genome-scale metabolic model of Intrasporangium chromatireducens Q5-1: 72 reactions and 72 genes.
The model file names no subsystems; reactions are grouped by the subsystem or pathway that their identifiers have in BiGG, VMH, KEGG or MetaCyc, so a group may be only a fragment of its pathway.
Gene identifiers with a prefix, such as kfl:Kfla_2519, appear to be sequence matches in KEGG and can belong to other species.

- (2Z)-3-(carbamoylamino)prop-2-enoate + H2O → (2Z)-3-aminoprop-2-enoate + H+ + Carbamate in the cytosol. Ureidoacrylate Amidohydrolase (EC 3.5.1.110), encoded by kfl:Kfla_2519 or cse:Cseg_1790.
- (2Z)-3-(carbamoylamino)prop-2-eneperoxoic acid + H2O ⇌ (2Z)-3-aminoprop-2-eneperoxoic acid + Carbamate + H+ in the cytosol. (Z)-3-ureidoacrylate-peracid amidohydrolase (EC 3.5.1.-, 3.5.1.110), encoded by kfl:Kfla_2519 or cse:Cseg_1790.
- CMP + H2O ⇌ Cytosine + alpha-D-Ribose 5-phosphate in the cytosol. Cytidine-5'-Monophosphate Phosphoribohydrolase (EC 3.2.2.10), encoded by thap:FNC98_10405.
- H2O + H+ + Cytosine → Uracil + NH3 in the cytosol. Cytosine aminohydrolase (EC 3.5.4.1), encoded by axy:AXYL_01981 or psim:KR76_23370 or rga:RGR602_PC00649 or sfa:Sfla_2548.
- Uracil + PRPP → PPi + H+ + UMP in the cytosol. UMP diphosphorylase (EC 2.4.2.9), encoded by ars:ADJ73_02760 or ica:Intca_1600.
- H2O + UMP → Uridine + Phosphate in the cytosol. Rxnqt-4150 (EC 3.1.3.5), encoded by rhs:A3Q41_00918 or aja:AJAP_41355 or hyz:AXW84_09090 or aym:YM304_03090 or agf:ET445_10420 or orn:DV701_13075 or orz:FNH13_01670 or serw:FY030_00560 or gpa:GPA_27650 or lmoi:VV02_07160 or bih:BIP78_1623.
- H2O + H+ + Cytidine ⇌ NH3 + Uridine in the cytosol. Cytidine Deaminase (EC 3.5.4.5), encoded by ica:Intca_1215.
- ITP + Uridine ⇌ IDP + H+ + UMP in the cytosol. ITP:uridine 5'-phosphotransferase (EC 2.7.1.48), encoded by dfc:DFI_08610 or ica:Intca_1219.
- ITP + Cytidine ⇌ CMP + H+ + IDP in the cytosol. ITP:cytidine 5'-phosphotransferase (EC 2.7.1.48), encoded by dfc:DFI_08610 or ica:Intca_1219.
- Uridine + dUTP ⇌ H+ + UMP + dUDP in the cytosol. dUTP:uridine 5'-phosphotransferase (EC 2.7.1.48), encoded by dfc:DFI_08610 or ica:Intca_1219.
- dGTP + Uridine ⇌ H+ + UMP + dGDP in the cytosol. dGTP:uridine 5'-phosphotransferase (EC 2.7.1.48), encoded by dfc:DFI_08610 or ica:Intca_1219.
- GTP + Uridine ⇌ GDP + H+ + UMP in the cytosol. GTP:uridine 5'-phosphotransferase (EC 2.7.1.48), encoded by dfc:DFI_08610 or ica:Intca_1219.
- UTP + Uridine ⇌ UDP + H+ + UMP in the cytosol. UTP:uridine 5'-phosphotransferase (EC 2.7.1.48), encoded by dfc:DFI_08610 or ica:Intca_1219.
- Uridine + dCTP ⇌ H+ + UMP + dCDP in the cytosol. dCTP:uridine 5'-phosphotransferase (EC 2.7.1.48), encoded by dfc:DFI_08610 or ica:Intca_1219.
- Uridine + TTP ⇌ H+ + UMP + dTDP in the cytosol. dTTP:uridine 5'-phosphotransferase (EC 2.7.1.48), encoded by dfc:DFI_08610 or ica:Intca_1219.
- ATP + Uridine ⇌ ADP + H+ + UMP in the cytosol. ATP:uridine 5'-phosphotransferase (EC 2.7.1.48), encoded by dfc:DFI_08610 or ica:Intca_1219.
- dATP + Uridine ⇌ H+ + UMP + dADP in the cytosol. dATP:uridine 5'-phosphotransferase (EC 2.7.1.48), encoded by dfc:DFI_08610 or ica:Intca_1219.
- ATP + H+ + UMP ⇌ ADP + UDP in the cytosol. Ump Kinase (EC 2.7.4.14, 2.7.4.22, 2.7.4.4), encoded by teh:GKE56_07885 or ica:Intca_1835 or rix:RO1_14400.
- dATP + Cytidine ⇌ CMP + H+ + dADP in the cytosol. dATP:cytidine 5'-phosphotransferase (EC 2.7.1.48), encoded by dfc:DFI_08610 or ica:Intca_1219.
- ATP + H+ + dTMP ⇌ dTDP + ADP in the cytosol. Thymidylate Kinase (EC 2.7.4.12, 2.7.4.13, 2.7.4.9), encoded by mmar:MODMU_0688 or fsy:FsymDg_4341 or ica:Intca_0572 or alo:CRK61089.
- TTP + Cytidine ⇌ CMP + H+ + dTDP in the cytosol. dTTP:cytidine 5'-phosphotransferase (EC 2.7.1.48), encoded by dfc:DFI_08610 or ica:Intca_1219.
- ATP + dTDP ⇌ ADP + TTP in the cytosol. Dtdp Phosphotransferase (EC 2.7.4.6), encoded by ica:Intca_2209.
- CDP + trdrd ⇌ dCDP + H2O + trdox in the cytosol. 2'-Deoxycytidine diphosphate:oxidized-thioredoxin 2'-oxidoreductase (EC 1.17.4.1), encoded by ica:Intca_1442.
- dCTP + Cytidine ⇌ CMP + H+ + dCDP in the cytosol. dCTP:cytidine 5'-phosphotransferase (EC 2.7.1.48), encoded by dfc:DFI_08610 or ica:Intca_1219.
- ATP + dCDP ⇌ ADP + dCTP in the cytosol. Dcdp Phosphotransferase (EC 2.7.4.6), encoded by ica:Intca_2209.
- dCTP + H2O + H+ ⇌ dUTP + NH3 in the cytosol. Dctp Deaminase (EC 3.5.4.13), encoded by ica:Intca_0281.
- H2O + dUTP → PPi + 2 H+ + dUMP in the cytosol. Dutp Pyrophosphatase (EC 3.6.1.19, 3.6.1.23), encoded by cst:CLOST_0588 or ica:Intca_1327 or erz:ER308_01015 or ica:Intca_1935 or ica:Intca_0930.
- dUMP + H2O → Deoxyuridine + Phosphate in the cytosol. 5'-Nucleotidase (Dump) (EC 3.1.3.5), encoded by rhs:A3Q41_00918 or aja:AJAP_41355 or hyz:AXW84_09090 or aym:YM304_03090 or agf:ET445_10420 or orn:DV701_13075 or orz:FNH13_01670 or serw:FY030_00560 or gpa:GPA_27650 or lmoi:VV02_07160 or bih:BIP78_1623.
- Phosphate + Deoxyuridine ⇌ Uracil + deoxyribose-1-phosphate in the cytosol. deoxyuridine:orthophosphate 2-deoxy-D-ribosyltransferase (EC 2.4.2.1, 2.4.2.23, 2.4.2.3), encoded by ica:Intca_1216 or phw:G7075_10945 or acta:C1701_14275 or ane:AN27039_0084.
- O2 + Uracil + FMNH2 → (2Z)-3-(carbamoylamino)prop-2-eneperoxoic acid + FMN in the cytosol. Uracil,Fmnh2:Oxygen Oxidoreductase (Uracil Hydroxylating, Ring-Opening) (EC 1.14.99.46), encoded by cmw:AFK63_11270.
- Uracil + ribose-5-phosphate ⇌ Pseudouridine 5'-phosphate + H2O in the cytosol. 5-ribosyluracil 5-phosphate synthetase (EC 3.2.-.-, 4.2.1.70), encoded by ica:Intca_1165.
- Phosphate + Thymidine ⇌ deoxyribose-1-phosphate + Thymine in the cytosol. Thymidine:Phosphate Deoxy-Alpha-D-Ribosyltransferase (EC 2.4.2.2, 2.4.2.4), encoded by ica:Intca_1216 or ane:AN27039_0084.
- 5-Methylcytosine + H2O + H+ ⇌ Thymine + NH3 in the cytosol. 5-Methylcytosine aminohydrolase (EC 3.5.4.1), encoded by axy:AXYL_01981 or psim:KR76_23370 or rga:RGR602_PC00649 or sfa:Sfla_2548.
- H2O + H+ + Deoxycytidine ⇌ NH3 + Deoxyuridine in the cytosol. Deoxycytidine aminohydrolase (EC 3.5.4.14, 3.5.4.5), encoded by ica:Intca_1215.
- ATP + Deoxyuridine ⇌ ADP + H+ + dUMP in the cytosol. ATP:deoxyuridine 5'-phosphotransferase (EC 2.7.1.21), encoded by ica:Intca_1942.
- ATP + H+ + dUMP ⇌ ADP + dUDP in the cytosol. ATP:dUMP phosphotransferase (EC 2.7.4.4, 2.7.4.9), encoded by mmar:MODMU_0688 or fsy:FsymDg_4341 or ica:Intca_0572 or alo:CRK61089.
- UDP + trdrd ⇌ dUDP + trdox + H2O in the cytosol. 2'-Deoxyuridine 5'-diphosphate:oxidized-thioredoxin (EC 1.17.4.1), encoded by ica:Intca_1442.
- dUTP + Cytidine ⇌ CMP + H+ + dUDP in the cytosol. dUTP:cytidine 5'-phosphotransferase (EC 2.7.1.48), encoded by dfc:DFI_08610 or ica:Intca_1219.
- ATP + dUDP ⇌ ADP + dUTP in the cytosol. Dudp Phosphotransferase (EC 2.7.4.6), encoded by ica:Intca_2209.
- NADPH + H+ + trdox ⇌ NADP + trdrd in the cytosol. Thioredoxin Reductase (Nadph) (EC 1.6.4.5, 1.8.1.9), encoded by teh:GKE56_13070 or agm:DCE93_14305 or psim:KR76_26690 or huw:FPZ11_12830 or miz:BAB75_14825 or mste:MSTE_02679 or rop:ROP_71870 or msed:E3O41_13205.
- 5-10-Methylenetetrahydrofolate + dUMP → dTMP + Dihydrofolate in the cytosol. 5,10-Methylenetetrahydrofolate:dUMP C-methyltransferase (EC 2.1.1.45), encoded by ica:Intca_2185.
- dTMP + H2O → Thymidine + Phosphate in the cytosol. 5'-nucleotidase (dTMP) (EC 3.1.3.35, 3.1.3.5), encoded by rhs:A3Q41_00918 or aja:AJAP_41355 or hyz:AXW84_09090 or aym:YM304_03090 or agf:ET445_10420 or orn:DV701_13075 or orz:FNH13_01670 or serw:FY030_00560 or gpa:GPA_27650 or lmoi:VV02_07160 or bih:BIP78_1623.
- Thymidine + ATP ⇌ dTMP + ADP + H+ in the cytosol. ATP:thymidine 5'-phosphotransferase (EC 2.7.1.21), encoded by ica:Intca_1942.
- ATP + H+ + dCMP ⇌ ADP + dCDP in the cytosol. Cytidylate Kinase (EC 2.7.4.14, 2.7.4.25), encoded by ica:Intca_1835 or rix:RO1_14400.
- dGTP + Cytidine ⇌ CMP + H+ + dGDP in the cytosol. dGTP:cytidine 5'-phosphotransferase (EC 2.7.1.48), encoded by dfc:DFI_08610 or ica:Intca_1219.
- dCMP + H2O → Deoxycytidine + Phosphate in the cytosol. 5'-Nucleotidase (Dcmp) (EC 3.1.3.-, 3.1.3.5), encoded by rhs:A3Q41_00918 or aja:AJAP_41355 or hyz:AXW84_09090 or aym:YM304_03090 or agf:ET445_10420 or orn:DV701_13075 or orz:FNH13_01670 or serw:FY030_00560 or gpa:GPA_27650 or lmoi:VV02_07160 or bih:BIP78_1623.
- H2O + CMP → Cytidine + Phosphate in the cytosol. Cytidine-5'-Monophosphate Phosphohydrolase (EC 3.1.3.5, 3.1.3.91), encoded by rhs:A3Q41_00918 or aja:AJAP_41355 or hyz:AXW84_09090 or aym:YM304_03090 or agf:ET445_10420 or orn:DV701_13075 or orz:FNH13_01670 or serw:FY030_00560 or gpa:GPA_27650 or lmoi:VV02_07160 or bih:BIP78_1623.
- UTP + Cytidine ⇌ UDP + CMP + H+ in the cytosol. UTP:cytidine 5'-phosphotransferase (EC 2.7.1.48), encoded by dfc:DFI_08610 or ica:Intca_1219.
- ATP + Cytidine ⇌ ADP + CMP + H+ in the cytosol. ATP:cytidine 5'-phosphotransferase (EC 2.7.1.-, 2.7.1.213, 2.7.1.48), encoded by dfc:DFI_08610 or ica:Intca_1219.
- GTP + Cytidine ⇌ GDP + CMP + H+ in the cytosol. GTP:cytidine 5'-phosphotransferase (EC 2.7.1.-, 2.7.1.48), encoded by dfc:DFI_08610 or ica:Intca_1219.
- 2',3'-Cyclic UMP + H2O ⇌ 3'-UMP + H+ in the cytosol. 2',3'-Cyclic UMP 3'-nucleotidohydrolase (EC 3.1.4.16), encoded by ica:Intca_1311.
- H2O + 3'-UMP → Phosphate + Uridine in the cytosol. 3'-nucleotidase (3'-UMP) (EC 3.1.3.6), encoded by ica:Intca_1311.
- 2',3'-Cyclic CMP + H2O ⇌ 3'-CMP + H+ in the cytosol. 2',3'-Cyclic CMP 3'-nucleotidohydrolase (EC 3.1.4.16), encoded by ica:Intca_1311.
- H2O + 3'-CMP → Phosphate + Cytidine in the cytosol. 3'-nucleotidase (3'-cMP) (EC 3.1.3.6), encoded by ica:Intca_1311.
- Orotidylic acid + PPi + H+ ⇌ Orotate + PRPP in the cytosol. OPRT (EC 2.4.2.10), encoded by orz:FNH13_00950 or ica:Intca_3274.
- S-Dihydroorotate + Chinone ⇌ Orotate + Quinol in the cytosol. (S)-dihydroorotate:quinone oxidoreductase (EC 1.3.5.2), encoded by ica:Intca_0223.
- H+ + Orotidylic acid → CO2 + UMP in the cytosol. ODCase (EC 4.1.1.23), encoded by ica:Intca_1607.
- Hydracrylic acid + NADP ⇌ 3-Oxopropanoate + NADPH + H+ in the cytosol. 3-Hydroxypropionate:Nadp+ Oxidoreductase (EC 1.1.1.-, 1.1.1.298), encoded by ada:A5CPEGH6_14920 or blq:L21SP5_03027.
- ATP + UDP ⇌ ADP + UTP in the cytosol. ATP:UDP phosphotransferase (EC 2.7.4.6), encoded by ica:Intca_2209.
- CTP + H2O + H+ ⇌ UTP + NH3 in the cytosol. CTP aminohydrolase (EC 3.5.4.13), encoded by ica:Intca_0281.
- H2O + ATP + L-Glutamine + UTP → ADP + Phosphate + L-Glutamate + CTP + 2 H+ in the cytosol. CTP synthase (EC 6.3.4.2), encoded by ica:Intca_1574.
- ATP + CDP ⇌ ADP + CTP in the cytosol. ATP:CDP phosphotransferase (EC 2.7.4.6), encoded by ica:Intca_2209.
- ATP + NH3 + UTP → ADP + Phosphate + CTP + 2 H+ in the cytosol. Utp:Ammonia Ligase (Adp-Forming) (EC 6.3.4.2), encoded by ica:Intca_1574.
- 2'-Deoxy-5-hydroxymethylcytidine-5'-diphosphate + ATP ⇌ 2'-Deoxy-5-hydroxymethylcytidine-5'-triphosphate + ADP in the cytosol. Atp:2'-Deoxy-5-Hydroxymethylcytidine-5'-Diphosphate Phosphotransferase (EC 2.7.4.6), encoded by ica:Intca_2209.
- H2O + 2 ATP + L-Glutamine + H2CO3 → 2 ADP + Phosphate + L-Glutamate + 2 H+ + Carbamoylphosphate in the cytosol. CARBPSYN-RXN (EC 6.3.5.5), encoded by ica:Intca_1604 or ica:Intca_1603 or haxi:HAALTHF_04080n.
- L-Aspartate + Carbamoylphosphate → Phosphate + H+ + N-Carbamoyl-L-aspartate in the cytosol. ASPCARBTRANS-RXN (EC 2.1.3.2), encoded by ica:Intca_1601.
- N-Carbamoyl-L-aspartate + H+ ⇌ H2O + S-Dihydroorotate in the cytosol. Dihydroorotase (EC 3.5.2.3), encoded by lrz:BJI69_00725 or ica:Intca_1602.
- O2 + S-Dihydroorotate → H2O2 + Orotate in the cytosol. Dihydroorotate Dehydrogenase (Ambiguous) (EC 1.3.3.1, 1.3.98.1), encoded by ica:Intca_3069.
- 3-Ureidopropanoate + H2O + 2 H+ → CO2 + NH3 + beta-Alanine in the cytosol. Beta-ureidopropionase (EC 3.5.1.6), encoded by ica:Intca_3336 or mesp:C1M53_19475.
- 3-Ureidoisobutyrate + H2O + 2 H+ → CO2 + NH3 + L-3-Amino-isobutyrate in the cytosol. 3-Ureidoisobutyrate amidohydrolase (EC 3.5.1.6), encoded by ica:Intca_3336 or mesp:C1M53_19475.
- Malonuric acid → Malonylurea + H2O in the cytosol. Barbiturate amidohydrolase (EC 3.5.2.1), encoded by ica:Intca_1068.
- ATP + CMP + H+ ⇌ ADP + CDP in the cytosol. Cytidylate Kinase (EC 2.7.4.14, 2.7.4.25), encoded by ica:Intca_1835 or rix:RO1_14400.

Genes: kfl:Kfla_2519, cse:Cseg_1790, ica:Intca_0281, ica:Intca_1442, teh:GKE56_13070, agm:DCE93_14305, psim:KR76_26690, huw:FPZ11_12830, miz:BAB75_14825, mste:MSTE_02679, rop:ROP_71870, msed:E3O41_13205, thap:FNC98_10405, rhs:A3Q41_00918, aja:AJAP_41355, hyz:AXW84_09090, aym:YM304_03090, agf:ET445_10420, orn:DV701_13075, orz:FNH13_01670, serw:FY030_00560, gpa:GPA_27650, lmoi:VV02_07160, bih:BIP78_1623, ica:Intca_1311, mmar:MODMU_0688, fsy:FsymDg_4341, ica:Intca_0572, alo:CRK61089, axy:AXYL_01981, psim:KR76_23370, rga:RGR602_PC00649, sfa:Sfla_2548, orz:FNH13_00950, ica:Intca_3274, ica:Intca_1607, cst:CLOST_0588, ica:Intca_1327, erz:ER308_01015, ica:Intca_1935, ica:Intca_0930, ada:A5CPEGH6_14920, blq:L21SP5_03027, ars:ADJ73_02760, ica:Intca_1600, ica:Intca_1216, ane:AN27039_0084, phw:G7075_10945, acta:C1701_14275, ica:Intca_1215, dfc:DFI_08610, ica:Intca_1219, cmw:AFK63_11270, ica:Intca_0223, ica:Intca_1574, ica:Intca_1165, ica:Intca_2209, ica:Intca_1942, ica:Intca_1604, ica:Intca_1603, haxi:HAALTHF_04080n, ica:Intca_3336, mesp:C1M53_19475, lrz:BJI69_00725, ica:Intca_1602, teh:GKE56_07885, ica:Intca_1835, rix:RO1_14400, ica:Intca_3069, ica:Intca_1068, ica:Intca_2185, ica:Intca_1601

Subsystem: Pyrimidine metabolism